One subsystem of 83558.19 (emmamglass/Bacterial_Pathogens_GENRE_Database), a genome-scale metabolic model of Chlamydia pneumoniae: 41 reactions and 9 genes.
The model file names no subsystems; reactions are grouped by the subsystem or pathway that their identifiers have in BiGG, VMH, KEGG or MetaCyc, so a group may be only a fragment of its pathway.
Gene identifiers with a prefix, such as cpn:CPn0182, appear to be sequence matches in KEGG and can belong to other species.

1. ACCOACr, EC 6.4.1.2
   Acetyl-CoA + ATP + H2CO3 → Malonyl-CoA + ADP + Phosphate + H+  (cytosol)
   Genes: cpn:CPn0182 or cpn:CPn0183 or cpn:CPn0414 or cpn:CPn0058

2. FabD, EC 2.3.1.39, 2.3.1.85, 2.3.1.86
   H+ + Malonyl-CoA + ACP ⇌ Malonyl-acyl-carrierprotein- + CoA  (cytosol)
   Genes: cpn:CPn0297

3. 3-oxo-hexanoyl-[acyl-carrier protein] synthase, EC 2.3.1.179, 2.3.1.180, 2.3.1.41
   Butyryl-ACP + Malonyl-acyl-carrierprotein- ⇌ CO2 + 3-Oxohexanoyl-[acp] + ACP  (cytosol)
   Genes: cpn:CPn0916

4. 3-Hydroxyhexanoyl-[Acyl-Carrier Protein] Reductase, EC 1.1.1.100, 2.3.1.85, 2.3.1.86
   D-3-Hydroxyhexanoyl-[acp] + NADP ⇌ 3-Oxohexanoyl-[acp] + NADPH  (cytosol)
   Genes: cpn:CPn0296

5. 3-oxoacyl-[acyl-carrier-protein] synthase, EC 2.3.1.179, 2.3.1.180, 2.3.1.41
   Myristoyl-ACP + Malonyl-acyl-carrierprotein- ⇌ CO2 + 3-oxohexadecanoyl-acp + ACP  (cytosol)
   Genes: cpn:CPn0916

6. (3R)-3-Hydroxypalmitoyl-[acyl-carrier-protein]:NADP+ oxidoreductase, EC 1.1.1.100, 2.3.1.85, 2.3.1.86
   R-3-hydroxypalmitoyl-acyl-carrierprotein- + NADP + 2 H+ ⇌ 3-oxohexadecanoyl-acp + NADPH  (cytosol)
   Genes: cpn:CPn0296

7. 3-oxo-decanoyl-[acyl-carrier protein] synthase, EC 2.3.1.179, 2.3.1.180, 2.3.1.41
   Octanoyl-ACP + Malonyl-acyl-carrierprotein- ⇌ CO2 + 3-oxodecanoyl-acp + ACP  (cytosol)
   Genes: cpn:CPn0916

8. (3R)-3-Hydroxydecanoyl-[acyl-carrier-protein]:NADP+ oxidoreductase, EC 1.1.1.100, 2.3.1.85, 2.3.1.86
   (R)-3-Hydroxydecanoyl-[acyl-carrier protein] + NADP ⇌ 3-oxodecanoyl-acp + NADPH + H+  (cytosol)
   Genes: cpn:CPn0296

9. Beta-Ketoacyl-Acp Synthetase, EC 2.3.1.179, 2.3.1.180, 2.3.1.41
   Dodecanoyl-ACP + Malonyl-acyl-carrierprotein- ⇌ CO2 + 3-oxotetradecanoyl-acp + ACP  (cytosol)
   Genes: cpn:CPn0916

10. 3-Oxo-Meristoyl-[Acyl-Carrier Protein] Reductase, EC 1.1.1.100, 2.3.1.85, 2.3.1.86
   NADP + HMA ⇌ 3-oxotetradecanoyl-acp + NADPH  (cytosol)
   Genes: cpn:CPn0296

11. 3-oxo-octanoyl-[acyl-carrier protein] synthase, EC 2.3.1.179, 2.3.1.180, 2.3.1.41
   H+ + Hexanoyl-ACP + Malonyl-acyl-carrierprotein- ⇌ CO2 + 3-oxooctanoyl-acp + ACP  (cytosol)
   Genes: cpn:CPn0916

12. (3R)-3-Hydroxyoctanoyl-[acyl-carrier-protein]:NADP+ oxidoreductase, EC 1.1.1.100, 2.3.1.85, 2.3.1.86
   (R)-3-Hydroxyoctanoyl-[acyl-carrier protein] + NADP ⇌ 3-oxooctanoyl-acp + NADPH + H+  (cytosol)
   Genes: cpn:CPn0296

13. Acetoacetyl-[Acyl-Carrier Protein] Synthase, EC 2.3.1.179, 2.3.1.180, 2.3.1.41
   Acetyl-ACP + Malonyl-acyl-carrierprotein- ⇌ CO2 + Acetoacetyl-ACP + ACP  (cytosol)
   Genes: cpn:CPn0916

14. (3R)-3-Hydroxybutanoyl-[acyl-carrier protein]:NADP+ oxidoreductase, EC 1.1.1.100, 2.3.1.85, 2.3.1.86
   (R)-3-Hydroxybutanoyl-[acyl-carrier protein] + NADP ⇌ Acetoacetyl-ACP + NADPH  (cytosol)
   Genes: cpn:CPn0296

15. 3-oxo-dodecanoyl-[acyl-carrier protein] synthase, EC 2.3.1.179, 2.3.1.180, 2.3.1.41
   Decanoyl-ACP + Malonyl-acyl-carrierprotein- ⇌ CO2 + 3-oxododecanoyl-acp + ACP  (cytosol)
   Genes: cpn:CPn0916

16. 3-Oxo-Dodecanoyl-[Acyl-Carrier Protein] Reductase, EC 1.1.1.100, 2.3.1.85, 2.3.1.86
   D-3-Hydroxydodecanoyl-[acp] + NADP ⇌ 3-oxododecanoyl-acp + NADPH  (cytosol)
   Genes: cpn:CPn0296

17. 3-Oxoacyl-[Acyl-Carrier-Protein] Synthase Homolog, EC 2.3.1.-, 2.3.1.179, 2.3.1.41
   H+ + hexadecanoyl-acp + Malonyl-acyl-carrierprotein- ⇌ CO2 + ACP + 3-Oxostearoyl-[acp]  (cytosol)
   Genes: cpn:CPn0916

18. 3-oxoacyl-[acyl-carrier-protein] reductase, EC 1.1.1.100
   3-Oxostearoyl-[acp] + NADPH + H+ ⇌ 3-Hydroxystearoyl-[acp] + NADP  (cytosol)
   Genes: cpn:CPn0296

19. 3-Hydroxyacyl-Thioester Dehydratase, EC 4.2.1.-
   3-Hydroxystearoyl-[acp] ⇌ H2O + (2E)-Octadecenoyl-[acp]  (cytosol)
   Genes: cpn:CPn0651

20. Trans-Octadec-2-Enoyl-[Acyl-Carrier-Protein] Reductase, EC 1.3.1.-, 1.3.1.9
   Stearoyl-[acyl-carrier protein] + NAD ⇌ (2E)-Octadecenoyl-[acp] + NADH + H+  (cytosol)
   Genes: cpn:CPn0406

21. C-acyltransferase(decarboxylating, oxoacyl- and enoyl-reducing), EC 1.3.1.9, 2.3.1.86
   NAD + Myristoyl-ACP ⇌ (2E)-Tetradecenoyl-[acp] + NADH + 2 H+  (cytosol)
   Genes: cpn:CPn0406

22. C-acyltransferase(decarboxylating, oxoacyl- and enoyl-reducing and, EC 1.3.1.10, 2.3.1.85
   NADP + Myristoyl-ACP ⇌ NADPH + 2 H+ + (2E)-Tetradecenoyl-[acp]  (cytosol)
   Genes: cpn:CPn0406

23. Fatty-Acid Synthase, EC 2.3.1.85, 2.3.1.86, 4.2.1.59
   HMA ⇌ H2O + (2E)-Tetradecenoyl-[acp]  (cytosol)
   Genes: cpn:CPn0651

24. Fatty-Acid Synthase, EC 2.3.1.85, 2.3.1.86, 4.2.1.58
   (R)-3-Hydroxyoctanoyl-[acyl-carrier protein] ⇌ H2O + (2E)-Octenoyl-[acp]  (cytosol)
   Genes: cpn:CPn0651

25. Enoyl-[Acyl-Carrier-Protein] Reductase (Nadph) (N-C8:0), EC 1.3.1.10, 1.3.1.39, 2.3.1.85
   (2E)-Octenoyl-[acp] + NADPH + H+ ⇌ NADP + Octanoyl-ACP  (cytosol)
   Genes: cpn:CPn0406

26. Trans Oct-2-Enoyl-[Acp] Reductase, EC 1.3.1.9, 2.3.1.86
   NAD + Octanoyl-ACP ⇌ NADH + H+ + (2E)-Octenoyl-[acp]  (cytosol)
   Genes: cpn:CPn0406

27. Fatty-Acid Synthase, EC 2.3.1.85, 2.3.1.86, 4.2.1.58
   D-3-Hydroxyhexanoyl-[acp] ⇌ H2O + (2E)-Hexenoyl-[acp]  (cytosol)
   Genes: cpn:CPn0651

28. Enoyl-[Acyl-Carrier-Protein] Reductase (Nadph) (N-C6:0), EC 1.3.1.10, 1.3.1.39, 2.3.1.85
   (2E)-Hexenoyl-[acp] + NADPH + H+ ⇌ Hexanoyl-ACP + NADP  (cytosol)
   Genes: cpn:CPn0406

29. Trans Hex-2-Enoyl-[Acp]-Reductase, EC 1.3.1.9, 2.3.1.86
   NAD + Hexanoyl-ACP ⇌ NADH + H+ + (2E)-Hexenoyl-[acp]  (cytosol)
   Genes: cpn:CPn0406

30. Fatty-Acid Synthase, EC 2.3.1.85, 2.3.1.86, 4.2.1.58
   (R)-3-Hydroxydecanoyl-[acyl-carrier protein] ⇌ H2O + H+ + (2E)-Decenoyl-[acp]  (cytosol)
   Genes: cpn:CPn0651

31. 2enoyl-acp reductase (c10:0), EC 1.3.1.9, 2.3.1.86
   Decanoyl-ACP + NAD ⇌ (2E)-Decenoyl-[acp] + NADH + 2 H+  (cytosol)
   Genes: cpn:CPn0406

32. Enoyl-[Acyl-Carrier-Protein] Reductase (Nadph) (N-C10:0), EC 1.3.1.10, 2.3.1.85
   NADPH + 2 H+ + (2E)-Decenoyl-[acp] ⇌ NADP + Decanoyl-ACP  (cytosol)
   Genes: cpn:CPn0406

33. Crotonoyl-[Acyl-Carrier-Protein] Hydratase, EC 4.2.1.58
   (R)-3-Hydroxybutanoyl-[acyl-carrier protein] ⇌ H2O + But-2-enoyl-[acyl-carrier protein]  (cytosol)
   Genes: cpn:CPn0651

34. 2enoyl-acp reductase (c4:0), EC 1.3.1.9, 2.3.1.86
   Butyryl-ACP + NAD ⇌ But-2-enoyl-[acyl-carrier protein] + NADH + 2 H+  (cytosol)
   Genes: cpn:CPn0406

35. Enoyl-[Acyl-Carrier-Protein] Reductase (Nadph) (N-C4:0), EC 1.3.1.10
   NADPH + 2 H+ + But-2-enoyl-[acyl-carrier protein] ⇌ NADP + Butyryl-ACP  (cytosol)
   Genes: cpn:CPn0406

36. Fatty-Acid Synthase, EC 2.3.1.85, 2.3.1.86, 4.2.1.58
   D-3-Hydroxydodecanoyl-[acp] ⇌ H2O + (2E)-Dodecenoyl-[acp]  (cytosol)
   Genes: cpn:CPn0651

37. Trans Dodec-2-Enoyl-[Acp] Reductase, EC 1.3.1.9, 2.3.1.86
   NAD + Dodecanoyl-ACP ⇌ (2E)-Dodecenoyl-[acp] + NADH + 2 H+  (cytosol)
   Genes: cpn:CPn0406

38. Enoyl-[Acyl-Carrier-Protein] Reductase (Nadph) (N-C12:0), EC 1.3.1.10, 1.3.1.39, 2.3.1.85
   NADPH + 2 H+ + (2E)-Dodecenoyl-[acp] ⇌ NADP + Dodecanoyl-ACP  (cytosol)
   Genes: cpn:CPn0406

39. Fatty-Acid Synthase, EC 2.3.1.85, 2.3.1.86, 4.2.1.61
   2 H+ + R-3-hydroxypalmitoyl-acyl-carrierprotein- ⇌ H2O + (2E)-Hexadecenoyl-[acp]  (cytosol)
   Genes: cpn:CPn0651

40. Hexadecanoyl-[Acyl-Carrier Protein:Malonyl-Coa, EC 1.3.1.10, 2.3.1.85
   (2E)-Hexadecenoyl-[acp] + NADPH + H+ ⇌ hexadecanoyl-acp + NADP  (cytosol)
   Genes: cpn:CPn0406

41. 2enoyl-acp reductase (c16:0), EC 1.3.1.9, 2.3.1.86
   NAD + hexadecanoyl-acp ⇌ NADH + H+ + (2E)-Hexadecenoyl-[acp]  (cytosol)
   Genes: cpn:CPn0406

Subsystem: Fatty acid biosynthesis